Pathway: Biosynthesis of amino acids - Duganella dendranthematis
KEGG pathway dug01230
Organism: Duganella dendranthematis (Prokaryotes > Bacteria > Betaproteobacteria > Duganella)
Genes are placed on KEGG's reference pathway by orthology. The organism may not use every step.
Class: Pathway map

## Histidine biosynthesis, PRPP => histidine (module M00026, complete in this genome)
1. 5-Phospho-alpha-D-ribose 1-diphosphate => 1-(5-Phospho-D-ribosyl)-ATP. 1-(5-Phospho-D-ribosyl)-ATP + Diphosphate <=> ATP + 5-Phospho-alpha-D-ribose 1-diphosphate (R01071, EC 2.4.2.17). Catalysed by ATP phosphoribosyltransferase: HH213_10350; ATP phosphoribosyltransferase regulatory subunit: HH213_02335.
2. 1-(5-Phospho-D-ribosyl)-ATP => Phosphoribosyl-AMP. 1-(5-Phospho-D-ribosyl)-ATP + H2O <=> Phosphoribosyl-AMP + Diphosphate (R04035, EC 3.6.1.31). Catalysed by phosphoribosyl-ATP pyrophosphohydrolase: HH213_10305.
3. Phosphoribosyl-AMP => 5-(5-Phospho-D-ribosylaminoformimino)-1-(5-phosphoribosyl)-imidazole-4-carboxamide. Phosphoribosyl-AMP + H2O <=> 5-(5-Phospho-D-ribosylaminoformimino)-1-(5-phosphoribosyl)-imidazole-4-carboxamide (R04037, EC 3.5.4.19). Catalysed by phosphoribosyl-AMP cyclohydrolase: hisI (HH213_10310).
4. 5-(5-Phospho-D-ribosylaminoformimino)-1-(5-phosphoribosyl)-imidazole-4-carboxamide <=> N-(5'-Phospho-D-1'-ribulosylformimino)-5-amino-1-(5''-phospho-D-ribosyl)-4-imidazolecarboxamide (R04640, EC 5.3.1.16). Catalysed by phosphoribosylformimino-5-aminoimidazole carboxamide ribotide isomerase: hisA (HH213_10320).
5. N-(5'-Phospho-D-1'-ribulosylformimino)-5-amino-1-(5''-phospho-D-ribosyl)-4-imidazolecarboxamide => D-erythro-1-(Imidazol-4-yl)glycerol 3-phosphate. N-(5'-Phospho-D-1'-ribulosylformimino)-5-amino-1-(5''-phospho-D-ribosyl)-4-imidazolecarboxamide + L-Glutamine <=> D-erythro-1-(Imidazol-4-yl)glycerol 3-phosphate + 1-(5'-Phosphoribosyl)-5-amino-4-imidazolecarboxamide + L-Glutamate (R04558, EC 4.3.2.10). Catalysed by imidazole glycerol-phosphate synthase subunit HisF: hisF (HH213_10315); imidazole glycerol-phosphate synthase subunit HisH: hisH (HH213_10325).
6. D-erythro-1-(Imidazol-4-yl)glycerol 3-phosphate => 3-(Imidazol-4-yl)-2-oxopropyl phosphate. D-erythro-1-(Imidazol-4-yl)glycerol 3-phosphate <=> 3-(Imidazol-4-yl)-2-oxopropyl phosphate + H2O (R03457, EC 4.2.1.19). Catalysed by imidazoleglycerol-phosphate dehydratase: hisB (HH213_10330).
7. 3-(Imidazol-4-yl)-2-oxopropyl phosphate => L-Histidinol phosphate. L-Histidinol phosphate + 2-Oxoglutarate <=> 3-(Imidazol-4-yl)-2-oxopropyl phosphate + L-Glutamate (R03243, EC 2.6.1.9). Catalysed by histidinol-phosphate aminotransferase: HH213_10335, HH213_19015, HH213_24250.
8. L-Histidinol phosphate => L-Histidinol. L-Histidinol phosphate + H2O <=> L-Histidinol + Orthophosphate (R03013, EC 3.1.3.15). Catalysed by histidinol-phosphatase: HH213_07910.
9. L-Histidinol => L-Histidinal. L-Histidinol + NAD+ <=> L-Histidinal + NADH + H+ (R03012, EC 1.1.1.23). Catalysed by histidinol dehydrogenase: hisD (HH213_10345).
10. L-Histidinal => L-Histidine. L-Histidinal + H2O + NAD+ <=> L-Histidine + NADH + H+ (R01163, EC 1.1.1.23). Catalysed by histidinol dehydrogenase: hisD.

## Shikimate pathway, phosphoenolpyruvate + erythrose-4P => chorismate (module M00022, complete in this genome)
1. Phosphoenolpyruvate + D-Erythrose 4-phosphate => 2-Dehydro-3-deoxy-D-arabino-heptonate 7-phosphate. Phosphoenolpyruvate + D-Erythrose 4-phosphate + H2O <=> 2-Dehydro-3-deoxy-D-arabino-heptonate 7-phosphate + Orthophosphate (R01826, EC 2.5.1.54). Catalysed by 3-deoxy-7-phosphoheptulonate synthase: HH213_06150, aroG (HH213_17640).
2. 2-Dehydro-3-deoxy-D-arabino-heptonate 7-phosphate => 3-Dehydroquinate. 2-Dehydro-3-deoxy-D-arabino-heptonate 7-phosphate <=> 3-Dehydroquinate + Orthophosphate (R03083, EC 4.2.3.4). Catalysed by shikimate kinase / 3-dehydroquinate synthase: aroB (HH213_13460).
3. 3-Dehydroquinate => 3-Dehydroshikimate. 3-Dehydroquinate <=> 3-Dehydroshikimate + H2O (R03084, EC 4.2.1.10). Catalysed by 3-dehydroquinate dehydratase II: aroQ (HH213_06705).
4. 3-Dehydroshikimate => Shikimate. Shikimate + NADP+ <=> 3-Dehydroshikimate + NADPH + H+ (R02413, EC 1.1.1.25). Catalysed by shikimate dehydrogenase: aroE (HH213_06660).
5. Shikimate => Shikimate 3-phosphate. ATP + Shikimate <=> ADP + Shikimate 3-phosphate (R02412, EC 2.7.1.71). Catalysed by shikimate kinase / 3-dehydroquinate synthase: aroB.
6. Shikimate 3-phosphate => 5-O-(1-Carboxyvinyl)-3-phosphoshikimate. Phosphoenolpyruvate + Shikimate 3-phosphate <=> Orthophosphate + 5-O-(1-Carboxyvinyl)-3-phosphoshikimate (R03460, EC 2.5.1.19). Catalysed by 3-phosphoshikimate 1-carboxyvinyltransferase: aroA (HH213_19025).
7. 5-O-(1-Carboxyvinyl)-3-phosphoshikimate => Chorismate. 5-O-(1-Carboxyvinyl)-3-phosphoshikimate <=> Chorismate + Orthophosphate (R01714, EC 4.2.3.5). Catalysed by chorismate synthase: aroC (HH213_24660).

## Tryptophan biosynthesis, chorismate => tryptophan (module M00023, complete in this genome)
1. Chorismate => Anthranilate. Chorismate + Ammonia <=> Anthranilate + Pyruvate + H2O (R00985, EC 4.1.3.27). Catalysed by anthranilate synthase component I: HH213_14645; anthranilate synthase component II: HH213_14640. Alternatively: Chorismate + L-Glutamine <=> Anthranilate + Pyruvate + L-Glutamate (R00986, EC 4.1.3.27). Catalysed by anthranilate synthase component I: HH213_14645; anthranilate synthase component II: HH213_14640.
2. Anthranilate => N-(5-Phospho-D-ribosyl)anthranilate. N-(5-Phospho-D-ribosyl)anthranilate + Diphosphate <=> Anthranilate + 5-Phospho-alpha-D-ribose 1-diphosphate (R01073, EC 2.4.2.18). Catalysed by anthranilate phosphoribosyltransferase: trpD (HH213_14635).
3. N-(5-Phospho-D-ribosyl)anthranilate <=> 1-(2-Carboxyphenylamino)-1-deoxy-D-ribulose 5-phosphate (R03509, EC 5.3.1.24). Catalysed by phosphoribosylanthranilate isomerase: HH213_03185.
4. 1-(2-Carboxyphenylamino)-1-deoxy-D-ribulose 5-phosphate => Indoleglycerol phosphate. 1-(2-Carboxyphenylamino)-1-deoxy-D-ribulose 5-phosphate <=> Indoleglycerol phosphate + CO2 + H2O (R03508, EC 4.1.1.48). Catalysed by indole-3-glycerol phosphate synthase: trpC (HH213_14625).
5. Indoleglycerol phosphate => L-Tryptophan. L-Serine + Indoleglycerol phosphate <=> L-Tryptophan + D-Glyceraldehyde 3-phosphate + H2O (R02722, EC 4.2.1.20). Catalysed by tryptophan synthase alpha chain: HH213_03175; tryptophan synthase beta chain: trpB (HH213_03180).

## Glycolysis, core module involving three-carbon compounds (module M00002, complete in this genome)
1. Glycerone phosphate <=> D-Glyceraldehyde 3-phosphate. D-Glyceraldehyde 3-phosphate <=> Glycerone phosphate (R01015, EC 5.3.1.1). Catalysed by triosephosphate isomerase (TIM): HH213_01580.
2. D-Glyceraldehyde 3-phosphate <=> 3-Phospho-D-glyceroyl phosphate. D-Glyceraldehyde 3-phosphate + Orthophosphate + NAD+ <=> 3-Phospho-D-glyceroyl phosphate + NADH + H+ (R01061, EC 1.2.1.12). Catalysed by glyceraldehyde 3-phosphate dehydrogenase (phosphorylating): gap (HH213_17595).
3. 3-Phospho-D-glyceroyl phosphate <=> 3-Phospho-D-glycerate. ATP + 3-Phospho-D-glycerate <=> ADP + 3-Phospho-D-glyceroyl phosphate (R01512, EC 2.7.2.3). Catalysed by phosphoglycerate kinase: HH213_07745.
4. 3-Phospho-D-glycerate <=> 2-Phospho-D-glycerate. 2-Phospho-D-glycerate <=> 3-Phospho-D-glycerate (R01518, EC 5.4.2.11). Catalysed by 2,3-bisphosphoglycerate-dependent phosphoglycerate mutase: gpmA (HH213_12390); 2,3-bisphosphoglycerate-dependent phosphoglycerate mutase: HH213_15645.
5. 2-Phospho-D-glycerate <=> Phosphoenolpyruvate. 2-Phospho-D-glycerate <=> Phosphoenolpyruvate + H2O (R00658, EC 4.2.1.11). Catalysed by enolase 1/2/3: eno (HH213_03710).
6. Phosphoenolpyruvate => Pyruvate. ATP + Pyruvate <=> ADP + Phosphoenolpyruvate (R00200, EC 2.7.1.40). Catalysed by pyruvate kinase: pyk (HH213_07740).

## Threonine biosynthesis, aspartate => homoserine => threonine (module M00018, complete in this genome)
1. L-Aspartate => 4-Phospho-L-aspartate. ATP + L-Aspartate <=> ADP + 4-Phospho-L-aspartate (R00480, EC 2.7.2.4). Catalysed by aspartate kinase: HH213_22425.
2. 4-Phospho-L-aspartate => L-Aspartate 4-semialdehyde. L-Aspartate 4-semialdehyde + Orthophosphate + NADP+ <=> 4-Phospho-L-aspartate + NADPH + H+ (R02291, EC 1.2.1.11). Catalysed by aspartate-semialdehyde dehydrogenase: asd (HH213_03200).
3. L-Aspartate 4-semialdehyde => L-Homoserine. L-Homoserine + NAD+ <=> L-Aspartate 4-semialdehyde + NADH + H+ (R01773, EC 1.1.1.3). Catalysed by homoserine dehydrogenase: HH213_02910. Alternatively: L-Homoserine + NADP+ <=> L-Aspartate 4-semialdehyde + NADPH + H+ (R01775, EC 1.1.1.3). Catalysed by homoserine dehydrogenase: HH213_02910.
4. L-Homoserine => O-Phospho-L-homoserine. ATP + L-Homoserine <=> ADP + O-Phospho-L-homoserine (R01771, EC 2.7.1.39). Catalysed by homoserine kinase type II: HH213_15825.
5. O-Phospho-L-homoserine => L-Threonine. O-Phospho-L-homoserine + H2O <=> L-Threonine + Orthophosphate (R01466, EC 4.2.3.1). Catalysed by threonine synthase: HH213_25105.

## Pentose phosphate pathway, non-oxidative phase, fructose-6P => ribose-5P (module M00007, complete in this genome)
1. D-Fructose 6-phosphate + D-Glyceraldehyde 3-phosphate <=> D-Erythrose 4-phosphate + D-Xylulose 5-phosphate (R01067, EC 2.2.1.1). Catalysed by transketolase: tkt (HH213_07930), tkt (HH213_17590).
2. D-Erythrose 4-phosphate + D-Fructose 6-phosphate <=> Sedoheptulose 7-phosphate + D-Glyceraldehyde 3-phosphate. Sedoheptulose 7-phosphate + D-Glyceraldehyde 3-phosphate <=> D-Erythrose 4-phosphate + D-Fructose 6-phosphate (R08575, EC 2.2.1.2). Catalysed by transaldolase: tal (HH213_04035), tal (HH213_07935).
3. Sedoheptulose 7-phosphate + D-Glyceraldehyde 3-phosphate <=> D-Ribose 5-phosphate + D-Xylulose 5-phosphate (R01641, EC 2.2.1.1). Catalysed by transketolase: tkt.
4. D-Xylulose 5-phosphate <=> D-Ribulose 5-phosphate. D-Ribulose 5-phosphate <=> D-Xylulose 5-phosphate (R01529, EC 5.1.3.1). Catalysed by ribulose-phosphate 3-epimerase: rpe (HH213_14655).
5. D-Ribulose 5-phosphate <=> D-Ribose 5-phosphate. D-Ribose 5-phosphate <=> D-Ribulose 5-phosphate (R01056, EC 5.3.1.6). Catalysed by ribose 5-phosphate isomerase A: rpiA (HH213_03880).

## Serine biosynthesis, glycerate-3P => serine (module M00020, complete in this genome)
1. 3-Phospho-D-glycerate <=> 3-Phosphonooxypyruvate. 3-Phospho-D-glycerate + NAD+ <=> 3-Phosphonooxypyruvate + NADH + H+ (R01513, EC 1.1.1.95). Catalysed by D-3-phosphoglycerate dehydrogenase / 2-oxoglutarate reductase: HH213_10050.
2. 3-Phosphonooxypyruvate <=> O-Phospho-L-serine. O-Phospho-L-serine + 2-Oxoglutarate <=> 3-Phosphonooxypyruvate + L-Glutamate (R04173, EC 2.6.1.52). Catalysed by phosphoserine aminotransferase: serC (HH213_19005).
3. O-Phospho-L-serine => L-Serine. O-Phospho-L-serine + H2O <=> L-Serine + Orthophosphate (R00582, EC 3.1.3.3). Catalysed by phosphoserine phosphatase: serB (HH213_24295).

## Phenylalanine biosynthesis, chorismate => phenylpyruvate => phenylalanine (module M00024, complete in this genome)
1. Chorismate <=> Prephenate (R01715, EC 5.4.99.5). Catalysed by chorismate mutase / prephenate dehydratase: pheA (HH213_19010).
2. Prephenate => Phenylpyruvate. Prephenate <=> Phenylpyruvate + H2O + CO2 (R01373, EC 4.2.1.51). Catalysed by chorismate mutase / prephenate dehydratase: pheA.
3. Phenylpyruvate => L-Phenylalanine. L-Phenylalanine + 2-Oxoglutarate <=> Phenylpyruvate + L-Glutamate (R00694, EC 2.6.1.57, 2.6.1.9). Catalysed by histidinol-phosphate aminotransferase: HH213_10335, HH213_19015, HH213_24250; aromatic-amino-acid transaminase: HH213_02245.

## Tyrosine biosynthesis, chorismate => HPP => tyrosine (module M00025, complete in this genome)
1. Chorismate => Prephenate. Reaction R01715 (pheA), as in step 1 of module M00024.
2. Prephenate => 3-(4-Hydroxyphenyl)pyruvate. Prephenate + NAD+ <=> 3-(4-Hydroxyphenyl)pyruvate + CO2 + NADH + H+ (R01728, EC 1.3.1.12). Catalysed by prephenate dehydrogenase: HH213_19020.
3. 3-(4-Hydroxyphenyl)pyruvate => L-Tyrosine. L-Tyrosine + 2-Oxoglutarate <=> 3-(4-Hydroxyphenyl)pyruvate + L-Glutamate (R00734, EC 2.6.1.57, 2.6.1.9). Catalysed by histidinol-phosphate aminotransferase: HH213_10335, HH213_19015, HH213_24250; aromatic-amino-acid transaminase: HH213_02245.

## Citrate cycle, first carbon oxidation, oxaloacetate => 2-oxoglutarate (module M00010, complete in this genome)
1. Oxaloacetate + Acetyl-CoA => Citrate. Citrate + CoA <=> Acetyl-CoA + H2O + Oxaloacetate (R00351, EC 2.3.3.1, 2.3.3.5). Catalysed by citrate synthase: gltA (HH213_02550), HH213_21830; 2-methylcitrate synthase: prpC (HH213_19650).
2. Citrate => Isocitrate. Citrate <=> cis-Aconitate + H2O (R01325, EC 4.2.1.3). Catalysed by aconitate hydratase: acnA (HH213_02600); aconitate hydratase 2 / 2-methylisocitrate dehydratase: HH213_26720. Then: Isocitrate <=> cis-Aconitate + H2O (R01900, EC 4.2.1.3). Catalysed by aconitate hydratase: acnA; aconitate hydratase 2 / 2-methylisocitrate dehydratase: HH213_26720. Alternatively: Citrate <=> Isocitrate (R01324, EC 4.2.1.3). Catalysed by aconitate hydratase: acnA; aconitate hydratase 2 / 2-methylisocitrate dehydratase: HH213_26720.
3. Isocitrate => 2-Oxoglutarate. Isocitrate + NADP+ <=> Oxalosuccinate + NADPH + H+ (R01899, EC 1.1.1.42). Catalysed by isocitrate dehydrogenase: icd (HH213_19570), HH213_23845. Then: Oxalosuccinate <=> 2-Oxoglutarate + CO2 (R00268, EC 1.1.1.42). Catalysed by isocitrate dehydrogenase: icd, HH213_23845. Alternatively: Isocitrate + NADP+ <=> 2-Oxoglutarate + CO2 + NADPH + H+ (R00267, EC 1.1.1.42). Catalysed by isocitrate dehydrogenase: icd, HH213_23845.

## Proline biosynthesis, glutamate => proline (module M00015, complete in this genome)
1. L-Glutamate => L-Glutamyl 5-phosphate. ATP + L-Glutamate <=> ADP + L-Glutamyl 5-phosphate (R00239, EC 2.7.2.11). Catalysed by glutamate 5-kinase: HH213_17430.
2. L-Glutamyl 5-phosphate => L-Glutamate 5-semialdehyde. L-Glutamate 5-semialdehyde + Orthophosphate + NADP+ <=> L-Glutamyl 5-phosphate + NADPH + H+ (R03313, EC 1.2.1.41). Catalysed by glutamate-5-semialdehyde dehydrogenase: HH213_08700.
3. L-Glutamate 5-semialdehyde => (S)-1-Pyrroline-5-carboxylate. L-Glutamate 5-semialdehyde <=> (S)-1-Pyrroline-5-carboxylate + H2O (R03314). Non-enzymatic.
4. (S)-1-Pyrroline-5-carboxylate => L-Proline. L-Proline + NADP+ <=> (S)-1-Pyrroline-5-carboxylate + NADPH + H+ (R01251, EC 1.5.1.2). Catalysed by pyrroline-5-carboxylate reductase: HH213_15950.

## Arginine biosynthesis, ornithine => arginine (module M00844, complete in this genome)
1. Carbamoyl phosphate + L-Ornithine => L-Citrulline. Carbamoyl phosphate + L-Ornithine <=> Orthophosphate + L-Citrulline (R01398, EC 2.1.3.3). Catalysed by ornithine carbamoyltransferase: argF (HH213_19940).
2. L-Citrulline + L-Aspartate => N-(L-Arginino)succinate. ATP + L-Citrulline + L-Aspartate <=> AMP + Diphosphate + N-(L-Arginino)succinate (R01954, EC 6.3.4.5). Catalysed by argininosuccinate synthase: HH213_19935.
3. N-(L-Arginino)succinate => L-Arginine + Fumarate. N-(L-Arginino)succinate <=> Fumarate + L-Arginine (R01086, EC 4.3.2.1). Catalysed by argininosuccinate lyase: argH (HH213_06980).

## Cysteine biosynthesis, serine => cysteine (module M00021, complete in this genome)
1. L-Serine => O-Acetyl-L-serine. L-Serine + Acetyl-CoA <=> O-Acetyl-L-serine + CoA (R00586, EC 2.3.1.30). Catalysed by serine O-acetyltransferase: HH213_19495, cysE (HH213_22295), HH213_28580.
2. O-Acetyl-L-serine + Hydrogen sulfide => L-Cysteine. O-Acetyl-L-serine + Hydrogen sulfide <=> L-Cysteine + Acetate (R00897, EC 2.5.1.47). Catalysed by cysteine synthase: cysK (HH213_07645).

## Cysteine biosynthesis, homocysteine + serine => cysteine (module M00338, complete in this genome)
1. L-Serine + L-Homocysteine => L-Cystathionine. L-Serine + L-Homocysteine <=> L-Cystathionine + H2O (R01290, EC 4.2.1.22). Catalysed by cystathionine beta-synthase: HH213_23725.
2. L-Cystathionine => L-Cysteine. L-Cystathionine + H2O <=> L-Cysteine + Ammonia + 2-Oxobutanoate (R01001, EC 4.4.1.1). Catalysed by cystathionine gamma-lyase: HH213_23720.

## Lysine biosynthesis, succinyl-DAP pathway, aspartate => lysine (module M00016, partly present)
1. L-Aspartate => 4-Phospho-L-aspartate. Reaction R00480 (HH213_22425), as in step 1 of module M00018.
2. 4-Phospho-L-aspartate => L-Aspartate 4-semialdehyde. Reaction R02291 (asd), as in step 2 of module M00018.
3. L-Aspartate 4-semialdehyde => (2S,4S)-4-Hydroxy-2,3,4,5-tetrahydrodipicolinate. L-Aspartate 4-semialdehyde + Pyruvate <=> (2S,4S)-4-Hydroxy-2,3,4,5-tetrahydrodipicolinate + H2O (R10147, EC 4.3.3.7). Catalysed by 4-hydroxy-tetrahydrodipicolinate synthase: HH213_03580, dapA (HH213_06900), HH213_13020.
4. (2S,4S)-4-Hydroxy-2,3,4,5-tetrahydrodipicolinate => 2,3,4,5-Tetrahydrodipicolinate. 2,3,4,5-Tetrahydrodipicolinate + NAD+ + H2O <=> (2S,4S)-4-Hydroxy-2,3,4,5-tetrahydrodipicolinate + NADH + H+ (R04198, EC 1.17.1.8). Catalysed by 4-hydroxy-tetrahydrodipicolinate reductase: dapB (HH213_08750). Alternatively: 2,3,4,5-Tetrahydrodipicolinate + NADP+ + H2O <=> (2S,4S)-4-Hydroxy-2,3,4,5-tetrahydrodipicolinate + NADPH + H+ (R04199, EC 1.17.1.8). Catalysed by 4-hydroxy-tetrahydrodipicolinate reductase: dapB.
5. 2,3,4,5-Tetrahydrodipicolinate => N-Succinyl-2-L-amino-6-oxoheptanedioate. Succinyl-CoA + 2,3,4,5-Tetrahydrodipicolinate + H2O <=> CoA + N-Succinyl-2-L-amino-6-oxoheptanedioate (R04365, EC 2.3.1.117). Catalysed by 2,3,4,5-tetrahydropyridine-2,6-dicarboxylate N-succinyltransferase: dapD (HH213_01140).
6. N-Succinyl-2-L-amino-6-oxoheptanedioate => N-Succinyl-LL-2,6-diaminoheptanedioate. N-Succinyl-LL-2,6-diaminoheptanedioate + 2-Oxoglutarate <=> N-Succinyl-2-L-amino-6-oxoheptanedioate + L-Glutamate (R04475, EC 2.6.1.17). Catalysed by N-succinyldiaminopimelate aminotransferase: HH213_01135.
7. N-Succinyl-LL-2,6-diaminoheptanedioate => LL-2,6-Diaminoheptanedioate. N-Succinyl-LL-2,6-diaminoheptanedioate + H2O <=> Succinate + LL-2,6-Diaminoheptanedioate (R02734, EC 3.5.1.18). Catalysed by succinyl-diaminopimelate desuccinylase: dapE (HH213_01165), HH213_16860.
8. LL-2,6-Diaminoheptanedioate => meso-2,6-Diaminoheptanedioate. Reaction R02735. No gene is listed for this step.
9. meso-2,6-Diaminoheptanedioate => L-Lysine. meso-2,6-Diaminoheptanedioate <=> L-Lysine + CO2 (R00451, EC 4.1.1.20). Catalysed by diaminopimelate decarboxylase: lysA (HH213_13410).

## Methionine biosynthesis, aspartate => homoserine => methionine (module M00017, partly present)
1. L-Aspartate => 4-Phospho-L-aspartate. Reaction R00480 (HH213_22425), as in step 1 of module M00018.
2. 4-Phospho-L-aspartate => L-Aspartate 4-semialdehyde. Reaction R02291 (asd), as in step 2 of module M00018.
3. L-Aspartate 4-semialdehyde => L-Homoserine. Reaction R01773 (HH213_02910), as in step 3 of module M00018. Alternatively: Reaction R01775 (HH213_02910), as in step 3 of module M00018.
4. L-Homoserine => O-Succinyl-L-homoserine. Succinyl-CoA + L-Homoserine <=> CoA + O-Succinyl-L-homoserine (R01777, EC 2.3.1.46). Catalysed by homoserine O-acetyltransferase/O-succinyltransferase: HH213_15040.
5. O-Succinyl-L-homoserine => L-Cystathionine. Reaction R03260. No gene is listed for this step.
6. From the product of step 3: L-Homoserine => O-Phospho-L-homoserine. Reaction R01771 (HH213_15825), as in step 4 of module M00018.
7. O-Phospho-L-homoserine => L-Cystathionine. Reaction R13363. No gene is listed for this step.
8. L-Cystathionine => L-Homocysteine. L-Cystathionine + H2O <=> L-Homocysteine + Ammonia + Pyruvate (R01286, EC 4.4.1.13). Catalysed by cysteine-S-conjugate beta-lyase: HH213_24245.
9. L-Homocysteine => L-Methionine. 5-Methyltetrahydrofolate + L-Homocysteine <=> Tetrahydrofolate + L-Methionine (R00946, EC 2.1.1.13). Catalysed by 5-methyltetrahydrofolate--homocysteine methyltransferase: metH (HH213_15345). Alternatively: 5-Methyltetrahydropteroyltri-L-glutamate + L-Homocysteine <=> Tetrahydropteroyltri-L-glutamate + L-Methionine (R04405, EC 2.1.1.14). Catalysed by 5-methyltetrahydropteroyltriglutamate--homocysteine methyltransferase: metE (HH213_11840).

## Valine/isoleucine biosynthesis, pyruvate => valine / 2-oxobutanoate => isoleucine (module M00019, partly present)
1. Pyruvate => (S)-2-Acetolactate. (S)-2-Acetolactate + CO2 <=> 2 Pyruvate (R00226, EC 2.2.1.6). Catalysed by acetolactate synthase I/II/III large subunit: HH213_01955, HH213_15580, HH213_16295; acetolactate synthase I/III small subunit: ilvN (HH213_01950).
2. (S)-2-Acetolactate <=> 3-Hydroxy-3-methyl-2-oxobutanoic acid (R05071, EC 1.1.1.86). Catalysed by ketol-acid reductoisomerase: ilvC (HH213_01945).
3. 3-Hydroxy-3-methyl-2-oxobutanoic acid => (R)-2,3-Dihydroxy-3-methylbutanoate. (R)-2,3-Dihydroxy-3-methylbutanoate + NADP+ <=> 3-Hydroxy-3-methyl-2-oxobutanoic acid + NADPH + H+ (R04440, EC 1.1.1.86). Catalysed by ketol-acid reductoisomerase: ilvC.
  Alternative to steps 2-3: (S)-2-Acetolactate => (R)-2,3-Dihydroxy-3-methylbutanoate. (R)-2,3-Dihydroxy-3-methylbutanoate + NADP+ <=> (S)-2-Acetolactate + NADPH + H+ (R04439, EC 1.1.1.86). Catalysed by ketol-acid reductoisomerase: ilvC.
4. (R)-2,3-Dihydroxy-3-methylbutanoate => 3-Methyl-2-oxobutanoic acid. (R)-2,3-Dihydroxy-3-methylbutanoate <=> 3-Methyl-2-oxobutanoic acid + H2O (R04441, EC 4.2.1.9). Catalysed by dihydroxy-acid dehydratase: ilvD (HH213_05015).
5. 3-Methyl-2-oxobutanoic acid <=> L-Valine. Reaction R01214. No gene is listed for this step.
6. New starting compound: 2-Oxobutanoate => (S)-2-Aceto-2-hydroxybutanoate. Pyruvate + 2-Oxobutanoate <=> (S)-2-Aceto-2-hydroxybutanoate + CO2 (R08648, EC 2.2.1.6). Catalysed by acetolactate synthase I/II/III large subunit: HH213_01955, HH213_15580, HH213_16295; acetolactate synthase I/III small subunit: ilvN.
7. (S)-2-Aceto-2-hydroxybutanoate <=> (R)-3-Hydroxy-3-methyl-2-oxopentanoate (R05069, EC 1.1.1.86). Catalysed by ketol-acid reductoisomerase: ilvC.
8. (R)-3-Hydroxy-3-methyl-2-oxopentanoate => (R)-2,3-Dihydroxy-3-methylpentanoate. (R)-2,3-Dihydroxy-3-methylpentanoate + NADP+ <=> (R)-3-Hydroxy-3-methyl-2-oxopentanoate + NADPH + H+ (R05068, EC 1.1.1.86). Catalysed by ketol-acid reductoisomerase: ilvC.
9. (R)-2,3-Dihydroxy-3-methylpentanoate => (S)-3-Methyl-2-oxopentanoic acid. (R)-2,3-Dihydroxy-3-methylpentanoate <=> (S)-3-Methyl-2-oxopentanoic acid + H2O (R05070, EC 4.2.1.9). Catalysed by dihydroxy-acid dehydratase: ilvD.
10. (S)-3-Methyl-2-oxopentanoic acid <=> L-Isoleucine. Reaction R02199. No gene is listed for this step.

## Ornithine biosynthesis, glutamate => ornithine (module M00028, partly present)
1. L-Glutamate => N-Acetyl-L-glutamate. Acetyl-CoA + L-Glutamate <=> CoA + N-Acetyl-L-glutamate (R00259, EC 2.3.1.1). Catalysed by glutamate N-acetyltransferase / amino-acid N-acetyltransferase: argJ (HH213_16460); amino-acid N-acetyltransferase: argA (HH213_03870).
2. N-Acetyl-L-glutamate => N-Acetyl-L-glutamate 5-phosphate. ATP + N-Acetyl-L-glutamate <=> ADP + N-Acetyl-L-glutamate 5-phosphate (R02649, EC 2.7.2.8). Catalysed by acetylglutamate kinase: argB (HH213_11505).
3. N-Acetyl-L-glutamate 5-phosphate => N-Acetyl-L-glutamate 5-semialdehyde. N-Acetyl-L-glutamate 5-semialdehyde + Orthophosphate + NADP+ <=> N-Acetyl-L-glutamate 5-phosphate + NADPH + H+ (R03443, EC 1.2.1.38). Catalysed by N-acetyl-gamma-glutamyl-phosphate reductase: HH213_15510.
4. N-Acetyl-L-glutamate 5-semialdehyde => N-Acetylornithine. Reaction R02283. No gene is listed for this step.
5. N-Acetylornithine => L-Ornithine. N-Acetylornithine + L-Glutamate <=> L-Ornithine + N-Acetyl-L-glutamate (R02282, EC 2.3.1.35). Catalysed by glutamate N-acetyltransferase / amino-acid N-acetyltransferase: argJ.

## Isoleucine biosynthesis, pyruvate => 2-oxobutanoate (module M00535, partly present)
1. Pyruvate => (R)-2-Methylmalate. Reaction R07399. No gene is listed for this step.
2. (R)-2-Methylmalate => 2-Methylmaleate. (R)-2-Methylmalate <=> 2-Methylmaleate + H2O (R03896, EC 4.2.1.35). Catalysed by 3-isopropylmalate/(R)-2-methylmalate dehydratase large subunit: leuC (HH213_03220); 3-isopropylmalate/(R)-2-methylmalate dehydratase small subunit: leuD (HH213_03210).
3. 2-Methylmaleate => D-erythro-3-Methylmalate. 2-Methylmaleate + H2O <=> D-erythro-3-Methylmalate (R03898, EC 4.2.1.35). Catalysed by 3-isopropylmalate/(R)-2-methylmalate dehydratase large subunit: leuC; 3-isopropylmalate/(R)-2-methylmalate dehydratase small subunit: leuD.
4. D-erythro-3-Methylmalate => 2-Oxobutanoate. 2-Oxobutanoate + CO2 + NADH + H+ <=> D-erythro-3-Methylmalate + NAD+ (R00994, EC 1.1.1.85). Catalysed by 3-isopropylmalate dehydrogenase: leuB (HH213_03205).

## Formaldehyde assimilation, ribulose monophosphate pathway (module M00345, partly present)
1. D-Ribulose 5-phosphate + Formaldehyde <=> D-arabino-Hex-3-ulose 6-phosphate. Reaction R05338. No gene is listed for this step.
2. D-arabino-Hex-3-ulose 6-phosphate <=> D-Fructose 6-phosphate. Reaction R05339. No gene is listed for this step.
3. D-Fructose 6-phosphate <=> D-Fructose 1,6-bisphosphate. ATP + D-Fructose 6-phosphate <=> ADP + D-Fructose 1,6-bisphosphate (R00756, EC 2.7.1.11). Catalysed by ATP-dependent phosphofructokinase / diphosphate-dependent phosphofructokinase: HH213_07865.
4. D-Fructose 1,6-bisphosphate <=> D-Glyceraldehyde 3-phosphate. D-Fructose 1,6-bisphosphate <=> Glycerone phosphate + D-Glyceraldehyde 3-phosphate (R01068, EC 4.1.2.13). Catalysed by fructose-bisphosphate aldolase, class II: HH213_07735.

## Further reactions
  L-Threonine => 2-Oxobutanoate. L-Threonine <=> 2-Oxobutanoate + Ammonia (R00996, EC 4.3.1.19). Catalysed by threonine dehydratase: ilvA (HH213_13670).
  L-Methionine => S-Adenosyl-L-methionine. Orthophosphate + Diphosphate + S-Adenosyl-L-methionine <=> ATP + L-Methionine + H2O (R00177, EC 2.5.1.6). Catalysed by S-adenosylmethionine synthetase: HH213_12560.
  S-Adenosyl-L-homocysteine => S-Ribosyl-L-homocysteine. S-Adenosyl-L-homocysteine + H2O <=> S-Ribosyl-L-homocysteine + Adenine (R00194, EC 3.2.2.9). Catalysed by adenosylhomocysteine nucleosidase: HH213_11265.
  Prephenate => L-Arogenate. Oxaloacetate + L-Arogenate <=> L-Aspartate + Prephenate (R01731, EC 2.6.1.57). Catalysed by aromatic-amino-acid transaminase: HH213_02245.
  L-Arogenate => L-Phenylalanine. L-Arogenate <=> L-Phenylalanine + H2O + CO2 (R00691, EC 4.2.1.51). Catalysed by chorismate mutase / prephenate dehydratase: pheA.
  D-Ribose 5-phosphate => 5-Phospho-alpha-D-ribose 1-diphosphate. ATP + D-Ribose 5-phosphate <=> AMP + 5-Phospho-alpha-D-ribose 1-diphosphate (R01049, EC 2.7.6.1). Catalysed by ribose-phosphate pyrophosphokinase: HH213_13515.
  3-Methyl-2-oxobutanoic acid => alpha-Isopropylmalate. alpha-Isopropylmalate + CoA <=> Acetyl-CoA + 3-Methyl-2-oxobutanoic acid + H2O (R01213, EC 2.3.3.13). Catalysed by 2-isopropylmalate synthase: HH213_01905, leuA (HH213_21555).
  alpha-Isopropylmalate => (2R,3S)-3-Isopropylmalate. (2R,3S)-3-Isopropylmalate <=> alpha-Isopropylmalate (R10170, EC 4.2.1.33). Catalysed by 3-isopropylmalate/(R)-2-methylmalate dehydratase large subunit: leuC; 3-isopropylmalate/(R)-2-methylmalate dehydratase small subunit: leuD.
  (2R,3S)-3-Isopropylmalate => 4-Methyl-2-oxopentanoate. (2R,3S)-3-Isopropylmalate + NAD+ <=> 4-Methyl-2-oxopentanoate + CO2 + NADH + H+ (R10052, EC 1.1.1.85). Catalysed by 3-isopropylmalate dehydrogenase: leuB.
  L-Glutamate => L-Glutamine. ATP + L-Glutamate + Ammonia <=> ADP + Orthophosphate + L-Glutamine (R00253, EC 6.3.1.2). Catalysed by glutamine synthetase: HH213_07960, HH213_07990.
  L-Glutamine => L-Glutamate. 2 L-Glutamate + NADP+ <=> L-Glutamine + 2-Oxoglutarate + NADPH + H+ (R00114, EC 1.4.1.13). Catalysed by glutamate synthase (NADPH) large chain: HH213_10410; glutamate synthase (NADPH) small chain: HH213_10405.
  L-Threonine <=> Glycine. L-Threonine <=> Glycine + Acetaldehyde (R00751, EC 4.1.2.48). Catalysed by threonine aldolase: ltaE (HH213_01990).
  Glycine <=> L-Serine. 5,10-Methylenetetrahydrofolate + Glycine + H2O <=> Tetrahydrofolate + L-Serine (R00945, EC 2.1.2.1). Catalysed by glycine hydroxymethyltransferase: HH213_20325.
  L-Serine => Pyruvate. L-Serine <=> Pyruvate + Ammonia (R00220, EC 4.3.1.17, 4.3.1.19). Catalysed by L-serine dehydratase: HH213_25080; threonine dehydratase: ilvA.
  2-Oxoglutarate <=> L-Glutamate. L-Alanine + 2-Oxoglutarate <=> Pyruvate + L-Glutamate (R00258, EC 2.6.1.2). Catalysed by alanine-synthesizing transaminase: HH213_02915.
  (S)-1-Pyrroline-5-carboxylate => L-Proline. L-Proline + NAD+ <=> (S)-1-Pyrroline-5-carboxylate + NADH + H+ (R01248, EC 1.5.1.2). Catalysed by pyrroline-5-carboxylate reductase: HH213_15950.
  O-Phospho-L-serine => L-Cysteine. O-Phospho-L-serine + Hydrogen sulfide <=> L-Cysteine + Orthophosphate (R07274, EC 2.5.1.47). Catalysed by cysteine synthase: cysK.
  O-Acetyl-L-serine => S-Sulfo-L-cysteine. O-Acetyl-L-serine + Thiosulfate <=> S-Sulfo-L-cysteine + Acetate (R03132, EC 2.5.1.144). Catalysed by S-sulfo-L-cysteine synthase (O-acetyl-L-serine-dependent): cysM (HH213_19100).
  L-Histidinol => L-Histidine. L-Histidinol + 2 NAD+ + H2O <=> L-Histidine + 2 NADH + 2 H+ (R01158, EC 1.1.1.23). Catalysed by histidinol dehydrogenase: hisD.

## Modules complete in this genome
  Serine biosynthesis, glycerate-3P => serine (M00020)
  Cysteine biosynthesis, serine => cysteine (M00021)
  Shikimate pathway, phosphoenolpyruvate + erythrose-4P => chorismate (M00022)
  Tryptophan biosynthesis, chorismate => tryptophan (M00023)
  Phenylalanine biosynthesis, chorismate => phenylpyruvate => phenylalanine (M00024)
  Tyrosine biosynthesis, chorismate => HPP => tyrosine (M00025)
  Histidine biosynthesis, PRPP => histidine (M00026)
  Cysteine biosynthesis, homocysteine + serine => cysteine (M00338)
  Citrate cycle, first carbon oxidation, oxaloacetate => 2-oxoglutarate (M00010)
  Glycolysis, core module involving three-carbon compounds (M00002)
  PRPP biosynthesis, ribose-5P => PRPP (M00005)
  Pentose phosphate pathway, non-oxidative phase, fructose-6P => ribose-5P (M00007)
  Proline biosynthesis, glutamate => proline (M00015)
  Threonine biosynthesis, aspartate => homoserine => threonine (M00018)
  Leucine biosynthesis, 2-oxoisovalerate => 2-oxoisocaproate (M00432)
  Arginine biosynthesis, ornithine => arginine (M00844)
